model_updatedBiggDatabase (BioSystemsUM/bit-analysis): Reactions with no subsystem (part 3 of 5)
Organism: an organism or community that the file does not name
690 reactions and 271 genes.

reaction | equation | compartment | EC | gene rule | PMID
glu D c⇌glu L c | glu D c D-Glutamate ⇌ glu L c L-Glutamate | cytosol | 5.1.1.3 | WP_002949483 | -
glu L c+h2o c+nadp c⇌akg c+h c+nadph c+nh4 c | glu L c L-Glutamate + nadp c Nicotinamide adenine dinucleotide phosphate + h2o c H2O H2O ⇌ akg c 2-Oxoglutarate + h c H+ + nadph c Nicotinamide adenine dinucleotide phosphate - reduced + nh4 c Ammonium | cytosol | 1.4.1.13, 1.4.1.3, 1.4.1.4 | WP_011680803 | -
akg c+sucorn c→glu L c+sucgsa c | akg c 2-Oxoglutarate + sucorn c N2-Succinyl-L-ornithine → glu L c L-Glutamate + sucgsa c N2-Succinyl-L-glutamate 5-semialdehyde | cytosol | 2.6.1.81 | WP_011680827 | -
accoa c+glu L c→acglu c+coa c+h c | accoa c Acetyl-CoA + glu L c L-Glutamate → acglu c N-Acetyl-L-glutamate + h c H+ + coa c Coenzyme A | cytosol | 2.3.1.1 | WP_014621229 | -
acglu c+atp c→acg5p c+adp c | acglu c N-Acetyl-L-glutamate + atp c ATP C10H12N5O13P3 → adp c ADP C10H12N5O10P2 + acg5p c N-Acetyl-L-glutamyl 5-phosphate | cytosol | 2.7.2.8 | WP_014608052 | -
acg5sa c+nadp c+pi c⇌acg5p c+h c+nadph c | pi c Phosphate + nadp c Nicotinamide adenine dinucleotide phosphate + acg5sa c N-Acetyl-L-glutamate 5-semialdehyde ⇌ acg5p c N-Acetyl-L-glutamyl 5-phosphate + h c H+ + nadph c Nicotinamide adenine dinucleotide phosphate - reduced | cytosol | 1.2.1.38 | WP_014621228 | -
atp c+btn c+h c→ppi c+btamp c | h c H+ + btn c Biotin + atp c ATP C10H12N5O13P3 → btamp c Biotinyl 5 AMP C20H27N7O9PS + ppi c Diphosphate | cytosol | 6.3.4.9, 6.3.4.11, 6.3.4.10, 6.3.4.15, 6.2.1.11 | WP_011681223 | -
asp L c+h c→ala B c+co2 c | h c H+ + asp L c L-Aspartate → ala B c Beta-Alanine + co2 c CO2 CO2 | cytosol | 4.1.1.15, 4.1.1.11 | - | -
akg c+ala B c⇌glu L c+octdp c | akg c 2-Oxoglutarate + ala B c Beta-Alanine ⇌ glu L c L-Glutamate + octdp c All-trans-Octaprenyl diphosphate | cytosol | - | - | -
acorn c+akg c⇌acg5sa c+glu L c | akg c 2-Oxoglutarate + acorn c N2-Acetyl-L-ornithine ⇌ glu L c L-Glutamate + acg5sa c N-Acetyl-L-glutamate 5-semialdehyde | cytosol | 2.6.1.11 | WP_011680827 | -
atp c+glu L c+thf c⇌adp c+h c+pi c+thfglu c | glu L c L-Glutamate + thf c 5,6,7,8-Tetrahydrofolate + atp c ATP C10H12N5O13P3 ⇌ pi c Phosphate + adp c ADP C10H12N5O10P2 + h c H+ + thfglu c Tetrahydrofolyl Glu 2 C24H27N8O9 | cytosol | 6.3.2.17 | WP_014621855 or WP_014608016 | -
h c+5dpmev c→co2 c+m3hdp c | h c H+ + 5dpmev c R 5 Diphosphomevalonate C6H10O10P2 → co2 c CO2 CO2 + m3hdp c Methyl-3-hydroxyl diphosphate | cytosol | - | - | -
h c+mthgxl c+nadph c→acetol c+nadp c | mthgxl c Methylglyoxal + h c H+ + nadph c Nicotinamide adenine dinucleotide phosphate - reduced → nadp c Nicotinamide adenine dinucleotide phosphate + acetol c Acetol cytosol | cytosol | - | WP_011681258 or WP_014621399 or WP_002949780 | -
nadp c+sbt6p c→h c+nadph c+srb1p c | nadp c Nicotinamide adenine dinucleotide phosphate + sbt6p c D-Sorbitol 6-phosphate → h c H+ + nadph c Nicotinamide adenine dinucleotide phosphate - reduced + srb1p_c_Sorbose 1-phosphate | cytosol | - | WP_011681258 or WP_014621399 or WP_002949780 | -
h c+ipdp c+nadph c+f420 2 c→dmpp c+nadp c+f420 2h2 c | h c H+ + nadph c Nicotinamide adenine dinucleotide phosphate - reduced + ipdp c Isopentenyl diphosphate + f420 2 c Coenzyme ferredoxin 420-2 (oxidized) → nadp c Nicotinamide adenine dinucleotide phosphate + dmpp c Dimethylallyl diphosphate + f420 2h2 c Coenzyme ferredoxin 420-2 (reduced) | cytosol | - | WP_011680889 | -
f420 2h2 c+h2mpt c→f420 2 c+h4mpt c | h2mpt c 7,8-dihydromethanopterin + f420 2h2 c Coenzyme ferredoxin 420-2 (reduced) → h4mpt c 5,6,7,8-tetrahydromethanopterin + f420 2 c Coenzyme ferredoxin 420-2 (oxidized) | cytosol | - | - | -
dhor S c+f420 2 c⇌orot c+f420 2h2 c | dhor S c (S)-Dihydroorotate + f420 2 c Coenzyme ferredoxin 420-2 (oxidized) ⇌ orot c Orotate C5H3N2O4 + f420 2h2 c Coenzyme ferredoxin 420-2 (reduced) | cytosol | - | WP_014608411 or WP_014621544 | -
f420 2h2 c+dhrfap c→f420 2 c+dhadrp c | dhrfap c 7,8-dihydropterin-6-ylmethyl-4-(B-D-ribofuranosyl) aminobenzene 5'-phosphate + f420 2h2 c Coenzyme ferredoxin 420-2 (reduced) → dhadrp c 7,8-dihydropterin-6-ylmethyl-1-(4-aminophenyl)-1-deoxy-D-ribitol 5'-phosphate + f420 2 c Coenzyme ferredoxin 420-2 (oxidized) | cytosol | - | - | -
h2o c+dhadrp c→pi c+dhadr c | dhadrp c 7,8-dihydropterin-6-ylmethyl-1-(4-aminophenyl)-1-deoxy-D-ribitol 5'-phosphate + h2o c H2O H2O → pi c Phosphate + dhadr c 7,8-dihydropterin-6-ylmethyl-1-(4-aminophenyl)-1-deoxy-D-ribitol | cytosol | - | - | -
prpp c+dhadr c→ppi c+dhadrpr c | prpp c 5-Phospho-alpha-D-ribose 1-diphosphate + dhadr c 7,8-dihydropterin-6-ylmethyl-1-(4-aminophenyl)-1-deoxy-D-ribitol → ppi c Diphosphate + dhadrpr c 7,8-dihydropterin-6-ylmethyl-1-(4-aminophenyl)-1-deoxy-5-[1-A-D-ribofuranosyl 5'-phosphate]-D-ribitol | cytosol | - | - | -
atp c+dhadrpr c→adp c+dhadrdpr c | dhadrpr c 7,8-dihydropterin-6-ylmethyl-1-(4-aminophenyl)-1-deoxy-5-[1-A-D-ribofuranosyl 5'-phosphate]-D-ribitol + atp c ATP C10H12N5O13P3 → adp c ADP C10H12N5O10P2 + dhadrdpr c 7,8-dihydropterin-6-ylmethyl-1-(4-aminophenyl)-1-deoxy-5-[1-A-D-ribofuranosyl 5'-diphosphate]-D-ribitol | cytosol | - | - | -
atp c+dhadrdpr c→adp c+dhadrtpr c | dhadrdpr c 7,8-dihydropterin-6-ylmethyl-1-(4-aminophenyl)-1-deoxy-5-[1-A-D-ribofuranosyl 5'-diphosphate]-D-ribitol + atp c ATP C10H12N5O13P3 → adp c ADP C10H12N5O10P2 + dhadrtpr c 7,8-dihydropterin-6-ylmethyl-1-(4-aminophenyl)-1-deoxy-5-[1-A-D-ribofuranosyl 5'-triphosphate]-D-ribitol | cytosol | - | - | -
S2hglut c+dhadrtpr c→ppi c+dmh2mpt c | dhadrtpr c 7,8-dihydropterin-6-ylmethyl-1-(4-aminophenyl)-1-deoxy-5-[1-A-D-ribofuranosyl 5'-triphosphate]-D-ribitol + S2hglut c (S)-2-Hydroxyglutarate → dmh2mpt c Didemethylated 7,8-dihydromethanopterin + ppi c Diphosphate | cytosol | - | - | -
amet c+dmh2mpt c→ahcys c+h c+mmh2mpt c | dmh2mpt c Didemethylated 7,8-dihydromethanopterin + amet c S-Adenosyl-L-methionine → ahcys c S-Adenosyl-L-homocysteine + h c H+ + mmh2mpt c Monomethylated 7,8-dihydromethanoterin | cytosol | - | - | -
ahcys c+h2o c→ade c+rhcys c | ahcys c S-Adenosyl-L-homocysteine + h2o c H2O H2O → ade c Adenine + rhcys c S-Ribosyl-L-homocysteine | cytosol | 3.2.2.9 | WP_014621328 | -
ade c+prpp c→amp c+ppi c | ade c Adenine + prpp c 5-Phospho-alpha-D-ribose 1-diphosphate → amp c AMP C10H12N5O7P + ppi c Diphosphate | cytosol | 2.4.2.7, 2.4.2.8 | WP_002947203 or WP_002948598 | -
adn c+pi c⇌ade c+r1p c | pi c Phosphate + adn c Adenosine ⇌ ade c Adenine + r1p c Alpha-D-Ribose 1-phosphate | cytosol | 2.4.2.1 | WP_011681179 | -
r1p c⇌r5p c | r1p c Alpha-D-Ribose 1-phosphate ⇌ r5p c Alpha-D-Ribose 5-phosphate | cytosol | 5.4.2.7, 5.4.2.2 | WP_011226155 or WP_014727445 | -
r5p c⇌ru5p D c | r5p c Alpha-D-Ribose 5-phosphate ⇌ ru5p D c D-Ribulose 5-phosphate | cytosol | 5.3.1.6 | WP_002950867 | -
ru5p D c⇌xu5p D c | ru5p D c D-Ribulose 5-phosphate ⇌ xu5p D c D-Xylulose 5-phosphate | cytosol | 5.1.3.1 | WP_002946609 | -
rhcys c→dhptd c+hcys L c | rhcys c S-Ribosyl-L-homocysteine → hcys L c L-Homocysteine + dhptd c 4,5-dihydroxy-2,3-pentanedione | cytosol | 4.4.1.21 | WP_002885585 | -
dhptd c→mdhdhf c | dhptd c 4,5-dihydroxy-2,3-pentanedione → mdhdhf c (2R,4S)-2-methyl-2,4-dihydroxydihydrofuran-3-one | cytosol | - | - | -
h2o c+mdhdhf c→mththf c | mdhdhf c (2R,4S)-2-methyl-2,4-dihydroxydihydrofuran-3-one + h2o c H2O H2O → mththf c (2R,4S)-2-methyl-2,3,3,4-tetrahydroxytetrahydrofuran | cytosol | - | - | -
h c+hcys L c+mhpglu c⇌met L c+hpglu c | h c H+ + hcys L c L-Homocysteine + mhpglu_c_5 Methyltetrahydropteroyltri L glutamate C25H36N8O12 ⇌ hpglu_c_Tetrahydropteroyltri L glutamate C24H34N8O12 + met L c L-Methionine | cytosol | - | WP_014621428 or WP_014621426 | -
atp c+h2o c+met L c→amet c+pi c+ppi c | met L c L-Methionine + atp c ATP C10H12N5O13P3 + h2o c H2O H2O → pi c Phosphate + ppi c Diphosphate + amet c S-Adenosyl-L-methionine | cytosol | 2.5.1.6 | WP_014621682 | -
amet c+C02442 c⇌ahcys c+C06199 c | amet c S-Adenosyl-L-methionine + C02442 c N-methyltyraminium ⇌ ahcys c S-Adenosyl-L-homocysteine + C06199 c Hordenine | cytosol | - | WP_011680907 | -
ahcys c+h c+mhpglu c→amet c+hpglu c | ahcys c S-Adenosyl-L-homocysteine + h c H+ + mhpglu_c_5 Methyltetrahydropteroyltri L glutamate C25H36N8O12 → hpglu_c_Tetrahydropteroyltri L glutamate C24H34N8O12 + amet c S-Adenosyl-L-methionine | cytosol | - | - | -
amet c+his L c→ahcys c+h c+NPmehis c | his L c L-Histidine + amet c S-Adenosyl-L-methionine → ahcys c S-Adenosyl-L-homocysteine + h c H+ + NPmehis_c_N pai Methyl L histidine C7H11N3O2 | cytosol | - | WP_011680907 | -
23dhdp c+h c+nadph c→nadp c+thdp c | 23dhdp c 2,3-Dihydrodipicolinate + h c H+ + nadph c Nicotinamide adenine dinucleotide phosphate - reduced → thdp c 2,3,4,5-Tetrahydrodipicolinate + nadp c Nicotinamide adenine dinucleotide phosphate | cytosol | 1.3.1.26 | WP_004197279 | -
h2o c+nadp c+sucsal c→2.0h c+nadph c+succ c | sucsal c Succinic semialdehyde + nadp c Nicotinamide adenine dinucleotide phosphate + h2o c H2O H2O → 2 h c H+ + nadph c Nicotinamide adenine dinucleotide phosphate - reduced + succ c Succinate | cytosol | 1.2.1.79, 1.2.1.16 | WP_002951091 | -
2dhp c+h c+nadph c→nadp c+pant R c | h c H+ + nadph c Nicotinamide adenine dinucleotide phosphate - reduced + 2dhp c 2-Dehydropantoate → nadp c Nicotinamide adenine dinucleotide phosphate + pant R c (R)-Pantoate | cytosol | 1.1.1.169 | WP_014621038 | -
nadph c+o2 c+hgentis c⇌co2 c+nadp c+genald c | nadph c Nicotinamide adenine dinucleotide phosphate - reduced + hgentis c Homogentisate C8H7O4 + o2 c O2 O2 ⇌ co2 c CO2 CO2 + nadp c Nicotinamide adenine dinucleotide phosphate + genald c Genald | cytosol | - | - | -
icit c+nadp c⇌akg c+co2 c+nadph c | icit c Isocitrate + nadp c Nicotinamide adenine dinucleotide phosphate ⇌ akg c 2-Oxoglutarate + nadph c Nicotinamide adenine dinucleotide phosphate - reduced + co2 c CO2 CO2 | cytosol | 1.1.1.42 | WP_014621727 or WP_011681247 | -
4abut c+akg c→glu L c+sucsal c | 4abut c 4-Aminobutanoate + akg c 2-Oxoglutarate → sucsal c Succinic semialdehyde + glu L c L-Glutamate | cytosol | 2.6.1.19 | WP_011680827 | -
akg c+cys L c⇌glu L c+mercppyr c | akg c 2-Oxoglutarate + cys L c L-Cysteine ⇌ glu L c L-Glutamate + mercppyr c Mercaptopyruvate | cytosol | 2.6.1.1, 2.6.1.3 | WP_011680586 or WP_014621227 or WP_014621460 or WP_011226456 or WP_014621827 | -
akg c+trp L c⇌glu L c+indpyr c | akg c 2-Oxoglutarate + trp L c L-Tryptophan ⇌ indpyr c Indolepyruvate C11H8NO3 + glu L c L-Glutamate | cytosol | 2.6.1.27 | WP_011680586 or WP_014621227 or WP_014621460 or WP_011226456 or WP_011680761 or WP_014621827 | -
akg c+ala L c⇌glu L c+pyr c | akg c 2-Oxoglutarate + ala L c L-Alanine ⇌ glu L c L-Glutamate + pyr c Pyruvate | cytosol | 2.6.1.2 | WP_011680586 or WP_014621227 or WP_014621460 or WP_011226456 or WP_011680761 or WP_014621827 | -
glu L c+h2o c+nad c⇌akg c+2.0h c+nadh c+nh3 c | glu L c L-Glutamate + nad c Nicotinamide adenine dinucleotide + h2o c H2O H2O ⇌ akg c 2-Oxoglutarate + 2 h c H+ + nadh c Nicotinamide adenine dinucleotide - reduced + nh3 c Ammonia | cytosol | 1.4.1.3, 1.4.1.4, 1.4.1.2 | WP_011680803 | -
akg c+2.0h c+24dab c→aspsa c+glu L c | akg c 2-Oxoglutarate + 2 h c H+ + 24dab c L-2,4-Diaminobutanoate → glu L c L-Glutamate + aspsa c L-Aspartate 4-semialdehyde | cytosol | 2.6.1.76 | WP_011680827 | -
aspsa c+pyr c→23dhdp c+h c+2.0h2o c | aspsa c L-Aspartate 4-semialdehyde + pyr c Pyruvate → 23dhdp c 2,3-Dihydrodipicolinate + h c H+ + 2 h2o c H2O H2O | cytosol | - | WP_014608458 | -
h c+nadph c+copre6 c→nadp c+codhpre6 c | h c H+ + nadph c Nicotinamide adenine dinucleotide phosphate - reduced + copre6 c Cobalt-precorrin 6 → nadp c Nicotinamide adenine dinucleotide phosphate + codhpre6 c Cobalt-dihydro-precorrin 6 | cytosol | 1.3.1.54 | - | -
nadp c+2ppoh c⇌h c+nadph c+acetone c | nadp c Nicotinamide adenine dinucleotide phosphate + 2ppoh c 2-Propanol ⇌ h c H+ + nadph c Nicotinamide adenine dinucleotide phosphate - reduced + acetone c Acetone | cytosol | 1.1.1.80 | WP_011681096 | -
atp c+h c+23dpg c→adp c+pi c+cdpg c | h c H+ + 23dpg c 2 3 Disphospho D glycerate C3H3O10P2 + atp c ATP C10H12N5O13P3 → pi c Phosphate + adp c ADP C10H12N5O10P2 + cdpg c Cyclic 2,3-bisphospho-D-glycerate | cytosol | - | - | -
h2o c+cdpg c→2.0h c+23dpg c | cdpg c Cyclic 2,3-bisphospho-D-glycerate + h2o c H2O H2O → 2 h c H+ + 23dpg c 2 3 Disphospho D glycerate C3H3O10P2 | cytosol | - | - | -
h2o c+23dpg c→3pg c+pi c | 23dpg c 2 3 Disphospho D glycerate C3H3O10P2 + h2o c H2O H2O → pi c Phosphate + 3pg c 3-Phospho-D-glycerate | cytosol | - | - | -
3pg c+nad c→3php c+h c+nadh c | nad c Nicotinamide adenine dinucleotide + 3pg c 3-Phospho-D-glycerate → h c H+ + nadh c Nicotinamide adenine dinucleotide - reduced + 3php c 3-Phosphohydroxypyruvate | cytosol | 1.1.1.95 | WP_014621846 | -
cbp c+orn c⇌citr L c+h c+pi c | orn c Ornithine + cbp c Carbamoyl phosphate ⇌ pi c Phosphate + h c H+ + citr L c L-Citrulline | cytosol | 2.1.3.3 | WP_014621346 or WP_002947266 | -
asp L c+atp c+citr L c→amp c+argsuc c+h c+ppi c | citr L c L-Citrulline + asp L c L-Aspartate + atp c ATP C10H12N5O13P3 → amp c AMP C10H12N5O7P + argsuc c N(omega)-(L-Arginino)succinate + h c H+ + ppi c Diphosphate | cytosol | 6.3.4.5 | WP_002953531 | -
argsuc c⇌arg L c+fum c | argsuc c N(omega)-(L-Arginino)succinate ⇌ arg L c L-Arginine + fum c Fumarate | cytosol | 4.3.2.1 | WP_002953530 | -
0.488ala L c+0.281arg L c+0.229asn L c+0.229asp L c+40.0atp c+0.087cys L c+0.25gln L c+0.25glu L c+0.582gly c+0.09his L c+0.276ile L c+0.428leu L c+0.326lys L c+0.146met L c+0.176phe L c+0.21pro L c+0.205ser L c+0.241thr L c+0.054trp L c+0.131tyr L c+0.402val L c→40.0adp c+40.0pi c+protein c | 0.241 thr L c L-Threonine + 0.281 arg L c L-Arginine + 0.582 gly c Glycine + 0.25 glu L c L-Glutamate + 0.229 asn L c L-Asparagine + 0.09 his L c L-Histidine + 0.054 trp L c L-Tryptophan + 0.488 ala L c L-Alanine + 0.402 val L c L-Valine + 0.087 cys L c L-Cysteine + 0.131 tyr L c L-Tyrosine + 0.21 pro L c L-Proline + 0.276 ile L c L-Isoleucine + 0.428 leu L c L-Leucine + 0.146 met L c L-Methionine + 0.326 lys L c L-Lysine + 0.229 asp L c L-Aspartate + 0.176 phe L c L-Phenylalanine + 0.205 ser L c L-Serine + 40 atp c ATP C10H12N5O13P3 + 0.25 gln L c L-Glutamine → 40 pi c Phosphate + 40 adp c ADP C10H12N5O10P2 + protein c Torasemide-M3 | cytosol | - | - | -
pep c+skm5p c⇌3psme c+pi c | skm5p c Shikimate 5-phosphate + pep c Phosphoenolpyruvate ⇌ pi c Phosphate + 3psme c 5-O-(1-Carboxyvinyl)-3-phosphoshikimate | cytosol | 2.5.1.19 | WP_014621370 | -
3psme c→chor c+pi c | 3psme c 5-O-(1-Carboxyvinyl)-3-phosphoshikimate → pi c Phosphate + chor c Chorismate | cytosol | 4.2.3.5 | WP_011225712 | -
chor c+gln L c→4adcho c+glu L c | chor c Chorismate + gln L c L-Glutamine → 4adcho c 4-amino-4-deoxychorismate + glu L c L-Glutamate | cytosol | 2.6.1.85 | WP_014621886 and WP_014621887 | -
4adcho c→4abz c+h c+pyr c | 4adcho c 4-amino-4-deoxychorismate → h c H+ + 4abz c 4-Aminobenzoate + pyr c Pyruvate | cytosol | 4.1.3.38 | WP_014621887 | -
4abz c+2ahhmp c→dhpt c+h2o c | 2ahhmp c 2 Amino 4 hydroxy 6 hydroxymethyl 7 8 dihydropteridine C7H9N5O2 + 4abz c 4-Aminobenzoate → dhpt c Dihydropteroate + h2o c H2O H2O | cytosol | - | WP_002953386 | -
4abz c+6hmhptpp c→dhpt c+ppi c | 6hmhptpp c 6-hydroxymethyl-dihydropterin pyrophosphate + 4abz c 4-Aminobenzoate → dhpt c Dihydropteroate + ppi c Diphosphate | cytosol | 2.5.1.15 | WP_002953386 | -
4abz c+2ahhmd c→dhpt c | 4abz c 4-Aminobenzoate + 2ahhmd c 2 Amino 4 hydroxy 6 hydroxymethyl 7 8 dihydropteridine diphosphate C7H8N5O8P2 → dhpt c Dihydropteroate | cytosol | - | WP_002953386 | -
co2 c+h2o c⇌h c+hco3 c | co2 c CO2 CO2 + h2o c H2O H2O ⇌ h c H+ + hco3 c Bicarbonate | cytosol | 4.2.1.1 | - | -
h c+nadh c+2tcc c→nad c+sec c | h c H+ + nadh c Nicotinamide adenine dinucleotide - reduced + 2tcc c 2-(sulfomethyl)thiazolidine-4-carboxylic acid → sec c Sulfoethylcysteine + nad c Nicotinamide adenine dinucleotide | cytosol | - | - | -
mal D c+nad c→co2 c+nadh c+pyr c | nad c Nicotinamide adenine dinucleotide + mal D c D-Malate → nadh c Nicotinamide adenine dinucleotide - reduced + co2 c CO2 CO2 + pyr c Pyruvate | cytosol | 1.1.1.83 | WP_014621727 or WP_011681247 | -
nadh c+1p3h5c c→nad c+4hpro LT c | nadh c Nicotinamide adenine dinucleotide - reduced + 1p3h5c c L 1 Pyrroline 3 hydroxy 5 carboxylate C5H6NO3 → 4hpro LT c Trans 4 Hydroxy L proline C5H9NO3 + nad c Nicotinamide adenine dinucleotide | cytosol | - | WP_011226616 | -
atp c+8.0coa c+7.0fad c+7.0nad c+hepedecacid c→7.0accoa c+amp c+7.0fadh2 c+7.0nadh c+ppcoa c+ppi c | 7 fad c Flavin adenine dinucleotide oxidized + 7 nad c Nicotinamide adenine dinucleotide + atp c ATP C10H12N5O13P3 + 8 coa c Coenzyme A + hepedecacid c Heptadecenoic acid → amp c AMP C10H12N5O7P + 7 accoa c Acetyl-CoA + 7 nadh c Nicotinamide adenine dinucleotide - reduced + ppi c Diphosphate + 7 fadh2 c Flavin adenine dinucleotide reduced + ppcoa c Propanoyl-CoA | cytosol | - | WP_014621375 or WP_002949770 | -
accoa c+h c+malACP c→actACP c+co2 c+coa c | accoa c Acetyl-CoA + h c H+ + malACP c Malonyl-[acyl-carrier protein] → actACP c Acetoacetyl-ACP + co2 c CO2 CO2 + coa c Coenzyme A | cytosol | 2.3.1.180 | WP_002949773 | -
coa c+pheacgly c⇌gly c+phaccoa c | pheacgly c Phenylacetylglycine + coa c Coenzyme A ⇌ gly c Glycine + phaccoa c Phenylacetyl-CoA | cytosol | - | WP_014608655 | -
gly c+nad c+thf c→co2 c+mlthf c+nadh c+nh4 c | gly c Glycine + nad c Nicotinamide adenine dinucleotide + thf c 5,6,7,8-Tetrahydrofolate → nadh c Nicotinamide adenine dinucleotide - reduced + co2 c CO2 CO2 + mlthf c 5,10-Methylenetetrahydrofolate + nh4 c Ammonium | cytosol | 1.8.1.4, 1.4.4.2, 2.1.2.10 | - | -
mlthf c+nad c→methf c+nadh c | mlthf c 5,10-Methylenetetrahydrofolate + nad c Nicotinamide adenine dinucleotide → nadh c Nicotinamide adenine dinucleotide - reduced + methf c 5,10-Methenyltetrahydrofolate | cytosol | 1.5.1.15 | WP_014621350 | -
2.0h c+nadh c+f430p1 c→nad c+f430p2 c | 2 h c H+ + nadh c Nicotinamide adenine dinucleotide - reduced + f430p1 c Coenzyme F390 precursor 1 → nad c Nicotinamide adenine dinucleotide + f430p2 c Coenzyme F430 precursor 2 | cytosol | - | - | -
h c+nadh c+f430p2 c→nad c+f430p3 c | h c H+ + nadh c Nicotinamide adenine dinucleotide - reduced + f430p2 c Coenzyme F430 precursor 2 → nad c Nicotinamide adenine dinucleotide + f430p3 c Coenzyme f430 precursor 3 | cytosol | - | - | -
f430p3 c→sf430a c | f430p3 c Coenzyme f430 precursor 3 → sf430a c 15,17-seco-F430-17-acid | cytosol | - | - | -
h c+nadh c+34dhmald c⇌nad c+34dhoxpeg c | 34dhmald c 3,4-Dihydroxymandelaldehyde + h c H+ + nadh c Nicotinamide adenine dinucleotide - reduced ⇌ nad c Nicotinamide adenine dinucleotide + 34dhoxpeg c 3,4-Dihydroxyphenylethyleneglycol | cytosol | 1.1.1.1 | WP_011681096 | -
nad c+dhlpro c→h c+nadh c+lpro c | dhlpro c Dihydrolipolprotein H2S2X + nad c Nicotinamide adenine dinucleotide → h c H+ + nadh c Nicotinamide adenine dinucleotide - reduced + lpro c Lipoylprotein S2X | cytosol | 1.8.1.4 | - | -
26dap M c+h c→co2 c+lys L c | h c H+ + 26dap M c Meso-2,6-Diaminoheptanedioate → co2 c CO2 CO2 + lys L c L-Lysine | cytosol | 4.1.1.20 | WP_014621132 | -
atp c+lys L c+trnalys c→amp c+lystrna c+ppi c | trnalys c TRNA(Lys) + lys L c L-Lysine + atp c ATP C10H12N5O13P3 → amp c AMP C10H12N5O7P + ppi c Diphosphate + lystrna c L-Lysine-tRNA (Lys) | cytosol | 6.1.1.6 | WP_011680974 | -
nad c+tartr M c⇌h c+nadh c+oxglyc c | tartr__M_c_Meso Tartaric acid C4H4O6 + nad c Nicotinamide adenine dinucleotide ⇌ h c H+ + nadh c Nicotinamide adenine dinucleotide - reduced + oxglyc_c_Oxaloglycolate C4H2O6 | cytosol | 1.1.1.93 | WP_014621727 or WP_011681247 | -
h c+nadh c+oaa c→mal L c+nad c | h c H+ + nadh c Nicotinamide adenine dinucleotide - reduced + oaa c Oxaloacetate → nad c Nicotinamide adenine dinucleotide + mal L c L-Malate | cytosol | 1.1.1.299, 1.1.1.37 | WP_014621369 or WP_014621732 | -
lac L c+nad c⇌h c+nadh c+pyr c | nad c Nicotinamide adenine dinucleotide + lac L c L-Lactate ⇌ h c H+ + nadh c Nicotinamide adenine dinucleotide - reduced + pyr c Pyruvate | cytosol | 1.1.1.27 | - | -
ctp c+h c+pa160 c→cdpdhdecg c+ppi c | h c H+ + ctp c CTP C9H12N3O14P3 + pa160 c 1,2-dihexadecanoyl-sn-glycerol 3-phosphate → cdpdhdecg c CDP-1,2-dihexadecanoylglycerol + ppi c Diphosphate | cytosol | 2.7.7.41 | WP_014608181 | -
cdpdhdecg c+glyc3p c→cmp c+h c+pgp160 c | cdpdhdecg c CDP-1,2-dihexadecanoylglycerol + glyc3p c Glycerol 3-phosphate → h c H+ + cmp c CMP C9H12N3O8P + pgp160 c Phosphatidylglycerophosphate (dihexadecanoyl, n-C16:0) | cytosol | 2.7.8.5 | WP_002947777 | -
2.0h c+2.0nadph c+fol c→2.0nadp c+thf c | 2 h c H+ + 2 nadph c Nicotinamide adenine dinucleotide phosphate - reduced + fol c Folate → 2 nadp c Nicotinamide adenine dinucleotide phosphate + thf c 5,6,7,8-Tetrahydrofolate | cytosol | 1.5.1.3 | WP_014621336 | -
aspsa c+nadp c+pi c⇌4pasp c+h c+nadph c | pi c Phosphate + nadp c Nicotinamide adenine dinucleotide phosphate + aspsa c L-Aspartate 4-semialdehyde ⇌ 4pasp c 4-Phospho-L-aspartate + h c H+ + nadph c Nicotinamide adenine dinucleotide phosphate - reduced | cytosol | 1.2.1.11 | WP_014621228 or WP_014621738 | -
asp L c+atp c⇌4pasp c+adp c | asp L c L-Aspartate + atp c ATP C10H12N5O13P3 ⇌ 4pasp c 4-Phospho-L-aspartate + adp c ADP C10H12N5O10P2 | cytosol | 2.7.2.4 | WP_002949766 | -
h c+h2mb4p c+nadh c→dmpp c+h2o c+nad c | h c H+ + nadh c Nicotinamide adenine dinucleotide - reduced + h2mb4p c 1-hydroxy-2-methyl-2-(E)-butenyl 4-diphosphate → nad c Nicotinamide adenine dinucleotide + dmpp c Dimethylallyl diphosphate + h2o c H2O H2O | cytosol | 1.17.1.2 | - | -
h2o c+nad c+mmtsa c⇌2.0h c+nadh c+mmal c | mmtsa c (S)-Methylmalonate semialdehyde + nad c Nicotinamide adenine dinucleotide + h2o c H2O H2O ⇌ 2 h c H+ + nadh c Nicotinamide adenine dinucleotide - reduced + mmal c Methylmalonate C4H4O4 | cytosol | - | - | -
2.0h c+mlthf c+nadph c→5mthf c+nadp c | 2 h c H+ + nadph c Nicotinamide adenine dinucleotide phosphate - reduced + mlthf c 5,10-Methylenetetrahydrofolate → nadp c Nicotinamide adenine dinucleotide phosphate + 5mthf c 5-Methyltetrahydrofolate | cytosol | 1.5.1.20 | WP_014621437 | -
3dhsk c+h c+nadph c⇌nadp c+skm c | 3dhsk c 3-Dehydroshikimate + h c H+ + nadph c Nicotinamide adenine dinucleotide phosphate - reduced ⇌ nadp c Nicotinamide adenine dinucleotide phosphate + skm c Shikimate | cytosol | 1.1.1.282, 1.1.1.25 | WP_014621366 | -
glc D c+nadp c→glcn c+nadph c | nadp c Nicotinamide adenine dinucleotide phosphate + glc D c D-Glucose → nadph c Nicotinamide adenine dinucleotide phosphate - reduced + glcn c D-Gluconate | cytosol | - | WP_011680803 | -
acACP c+6.0malACP c+12.0nadph c→6.0ACP c+6.0co2 c+12.0nadp c+tetacp c | 12 nadph c Nicotinamide adenine dinucleotide phosphate - reduced + 6 malACP c Malonyl-[acyl-carrier protein] + acACP c Acetyl-ACP → 6 co2 c CO2 CO2 + 6 ACP c Acyl carrier protein + 12 nadp c Nicotinamide adenine dinucleotide phosphate + tetacp c Tetradecanoyl-ACP | cytosol | - | WP_011681258 or WP_002949780 | -
4abutn c+h2o c+nadp c⇌4abut c+2.0h c+nadph c | nadp c Nicotinamide adenine dinucleotide phosphate + 4abutn c 4-Aminobutanal + h2o c H2O H2O ⇌ 4abut c 4-Aminobutanoate + 2 h c H+ + nadph c Nicotinamide adenine dinucleotide phosphate - reduced | cytosol | 1.2.1.3 | WP_002951091 | -
arab L c+h c+nadph c→nadp c+abt c | h c H+ + nadph c Nicotinamide adenine dinucleotide phosphate - reduced + arab L c L-Arabinose → abt c L Arabinitol C5H12O5 + nadp c Nicotinamide adenine dinucleotide phosphate | cytosol | 1.1.1.2, 1.1.1.21 | WP_002951320 | -
0.163coa c+0.159fad c+0.274fmn c+0.405mqn8 c+0.188nad c+0.168nadp c+0.739pydxn c+0.281thf c→cav c | 0.274 fmn c FMN C17H19N4O9P + 0.168 nadp c Nicotinamide adenine dinucleotide phosphate + 0.159 fad c Flavin adenine dinucleotide oxidized + 0.739 pydxn c Pyridoxine + 0.405 mqn8 c Menaquinone 8 + 0.188 nad c Nicotinamide adenine dinucleotide + 0.281 thf c 5,6,7,8-Tetrahydrofolate + 0.163 coa c Coenzyme A → cav_c_Cav c | cytosol | - | - | -
nadp c+actn R c→h c+nadph c+diact c | actn R c R Acetoin C4H8O2 + nadp c Nicotinamide adenine dinucleotide phosphate → diact_c_Diacetyl C4H6O2 + h c H+ + nadph c Nicotinamide adenine dinucleotide phosphate - reduced | cytosol | - | WP_011681258 or WP_002949780 | -
cytd c+h c+h2o c→nh4 c+uri c | h c H+ + cytd c Cytidine + h2o c H2O H2O → uri c Uridine + nh4 c Ammonium | cytosol | 3.5.4.5 | - | -
chor c+nh4 c→anth c+h c+h2o c+pyr c | chor c Chorismate + nh4 c Ammonium → anth c Anthranilate + h c H+ + pyr c Pyruvate + h2o c H2O H2O | cytosol | 4.1.3.27 | (WP_014621886 and WP_014621887) or WP_014621886 or WP_014621887 | -
anth c+prpp c→ppi c+pran c | anth c Anthranilate + prpp c 5-Phospho-alpha-D-ribose 1-diphosphate → pran c N-(5-Phospho-D-ribosyl)anthranilate + ppi c Diphosphate | cytosol | 2.4.2.18 | WP_014621885 | -
pran c→2cpr5p c | pran c N-(5-Phospho-D-ribosyl)anthranilate → 2cpr5p c 1-(2-Carboxyphenylamino)-1-deoxy-D-ribulose 5-phosphate | cytosol | 5.3.1.24 | WP_014608625 | -
ctp c+h c+3hdgggp c→ppi c+3hcdgggp c | h c H+ + 3hdgggp c 2-O-(3'-hydroxy)geranyl-3-O-geranyl-sn-glycerol + ctp c CTP C9H12N3O14P3 → 3hcdgggp c CDP-2-O-(3'-hydroxy)geranyl-3-O-geranyl-sn-glycerol + ppi c Diphosphate | cytosol | - | - | -
h c+hdeACP c+malACP c→3ocvac11eACP c+ACP c+co2 c | hdeACP c Cis-hexadec-9-enoyl-[acyl-carrier protein] (n-C16:1) + h c H+ + malACP c Malonyl-[acyl-carrier protein] → co2 c CO2 CO2 + ACP c Acyl carrier protein + 3ocvac11eACP c 3-oxo-cis-vacc-11-enoyl-[acyl-carrier protein] | cytosol | 2.3.1.179 | WP_011680782 | -
3ocvac11eACP c+h c+nadph c→3hcvac11eACP c+nadp c | h c H+ + nadph c Nicotinamide adenine dinucleotide phosphate - reduced + 3ocvac11eACP c 3-oxo-cis-vacc-11-enoyl-[acyl-carrier protein] → 3hcvac11eACP c (R)-3-hydroxy-cis-vacc-11-enoyl-[acyl-carrier protein] + nadp c Nicotinamide adenine dinucleotide phosphate | cytosol | 1.1.1.100 | WP_014621399 or WP_002949780 | -
3hcvac11eACP c→h2o c+t3c11vaceACP c | 3hcvac11eACP c (R)-3-hydroxy-cis-vacc-11-enoyl-[acyl-carrier protein] → t3c11vaceACP c Trans-3-cis-11-vacceoyl-[acyl-carrier protein] + h2o c H2O H2O | cytosol | 4.2.1.61 | WP_002885470 | -
h c+nadh c+t3c11vaceACP c→nad c+octeACP c | h c H+ + nadh c Nicotinamide adenine dinucleotide - reduced + t3c11vaceACP c Trans-3-cis-11-vacceoyl-[acyl-carrier protein] → octeACP c Cis-octadec-11-enoyl-[acyl-carrier protein] (n-C18:1) + nad c Nicotinamide adenine dinucleotide | cytosol | 1.3.1.9 | WP_011680780 | -
h2o c+nad c+pacald c→2.0h c+nadh c+pac c | nad c Nicotinamide adenine dinucleotide + pacald c Phenylacetaldehyde + h2o c H2O H2O → 2 h c H+ + nadh c Nicotinamide adenine dinucleotide - reduced + pac c Phenylacetic acid | cytosol | 1.2.1.5, 1.2.1.39 | WP_002951091 | -
h c+pyr c+thmpp c→co2 c+2ahethmpp c | h c H+ + pyr c Pyruvate + thmpp c Thiamine diphosphate → co2 c CO2 CO2 + 2ahethmpp_c_2-(alpha-Hydroxyethyl)thiamine diphosphate | cytosol | - | - | -
pyr c+2ahethmpp c→alac S c+thmpp c | pyr c Pyruvate + 2ahethmpp_c_2-(alpha-Hydroxyethyl)thiamine diphosphate → thmpp c Thiamine diphosphate + alac S c (S)-2-Acetolactate | cytosol | - | (WP_002948709 and WP_002950819) or WP_014622011 or WP_002950643 or WP_011226635 | -
lpam c+hethmpp c⇌thmpp c+adhlam c | hethmpp_c_Hydroxy ethyl Thiamin diphosphate + lpam_c_Lipoamide C8H15NOS2 ⇌ adhlam c S-Acetyldihydrolipoamide + thmpp c Thiamine diphosphate | cytosol | - | WP_002948709 or WP_002950819 | -
csn c+h c+h2o c→nh4 c+ura c | h c H+ + csn c Cytosine + h2o c H2O H2O → ura c Uracil + nh4 c Ammonium | cytosol | 3.5.4.1 | - | -
atp c+nh4 c+uaagmda c→adp c+h c+pi c+uaagtmda c | uaagmda c Undecaprenyl-diphospho-N-acetylmuramoyl-(N-acetylglucosamine)-L-ala-D-glu-meso-2,6-diaminopimeloyl-D-ala-D-ala + atp c ATP C10H12N5O13P3 + nh4 c Ammonium → pi c Phosphate + adp c ADP C10H12N5O10P2 + h c H+ + uaagtmda c Undecaprenyl-diphospho-N-acetylmuramoyl-(N-acetylglucosamine)-L-alanyl-D-glutaminyl-meso-2,6-diaminopimeloyl-D-alanyl-D-alanine | cytosol | 6.3.1.2 | WP_011681641 | -
cys L c+h c+nadh c+7ohp c→nad c+ser L c+7mhp c | h c H+ + nadh c Nicotinamide adenine dinucleotide - reduced + 7ohp c 7-oxoheptanoic acid + cys L c L-Cysteine → 7mhp c 7-mercaptoheptanoic acid + nad c Nicotinamide adenine dinucleotide + ser L c L-Serine | cytosol | - | - | -
atp c+thr L c+7mhp c→adp c+h c+pi c+7mht c | thr L c L-Threonine + 7mhp c 7-mercaptoheptanoic acid + atp c ATP C10H12N5O13P3 → pi c Phosphate + adp c ADP C10H12N5O10P2 + h c H+ + 7mht c 7-mercaptoheptanoylthreonine | cytosol | - | - | -
nad c+3hmbcoa c⇌h c+nadh c+2maacoa c | 3hmbcoa c (S)-3-Hydroxy-2-methylbutyryl-CoA + nad c Nicotinamide adenine dinucleotide ⇌ h c H+ + nadh c Nicotinamide adenine dinucleotide - reduced + 2maacoa c 2-Methyl-3-acetoacetyl-CoA | cytosol | 1.1.1.35, 1.1.1.178 | WP_002949780 | -
acACP c+h c+malACP c→ACP c+actACP c+co2 c | h c H+ + malACP c Malonyl-[acyl-carrier protein] + acACP c Acetyl-ACP → actACP c Acetoacetyl-ACP + co2 c CO2 CO2 + ACP c Acyl carrier protein | cytosol | 2.3.1.180, 2.3.1.179, 2.3.1.86, 2.3.1.85, 2.3.1.41 | WP_011680782 | -
2obut c+h c+pyr c→2ahbut c+co2 c | h c H+ + 2obut c 2-Oxobutanoate + pyr c Pyruvate → co2 c CO2 CO2 + 2ahbut c (S)-2-Aceto-2-hydroxybutanoate | cytosol | 2.2.1.6 | (WP_014622011 and WP_002950643 and WP_011226635) or WP_014622011 or WP_002950643 | -
2.0h2o c+nad c+glcurn c⇌glcr c+3.0h c+nadh c | glcurn_c_D Glucurone C6H8O6 + nad c Nicotinamide adenine dinucleotide + 2 h2o c H2O H2O ⇌ 3 h c H+ + nadh c Nicotinamide adenine dinucleotide - reduced + glcr c D-Glucarate | cytosol | 1.2.1.3 | WP_002951091 | -
dad 2 c+h c+h2o c→din c+nh4 c | h c H+ + dad 2 c Deoxyadenosine + h2o c H2O H2O → din c Deoxyinosine + nh4 c Ammonium | cytosol | 3.5.4.4 | WP_011225786 | -
atp c+dnad c+nh4 c→amp c+h c+nad c+ppi c | dnad c Deamino-NAD+ + atp c ATP C10H12N5O13P3 + nh4 c Ammonium → amp c AMP C10H12N5O7P + h c H+ + nad c Nicotinamide adenine dinucleotide + ppi c Diphosphate | cytosol | 6.3.5.1, 6.3.1.5 | WP_002949400 | -
h c+malACP c+tdeACP c→3ocpalm9eACP c+ACP c+co2 c | h c H+ + malACP c Malonyl-[acyl-carrier protein] + tdeACP c Cis-tetradec-7-enoyl-[acyl-carrier protein] (n-C14:1) → 3ocpalm9eACP c 3-oxo-cis-palm-9-eoyl-[acyl-carrier protein] + co2 c CO2 CO2 + ACP c Acyl carrier protein | cytosol | 2.3.1.41 | WP_011680782 | -
3ocpalm9eACP c+h c+nadph c→3hcpalm9eACP c+nadp c | h c H+ + nadph c Nicotinamide adenine dinucleotide phosphate - reduced + 3ocpalm9eACP c 3-oxo-cis-palm-9-eoyl-[acyl-carrier protein] → 3hcpalm9eACP c (R)-3-hydroxy-cis-palm-9-eoyl-[acyl-carrier protein] + nadp c Nicotinamide adenine dinucleotide phosphate | cytosol | 1.1.1.100 | WP_014621399 or WP_002949780 | -
3hcpalm9eACP c→h2o c+t3c9palmeACP c | 3hcpalm9eACP c (R)-3-hydroxy-cis-palm-9-eoyl-[acyl-carrier protein] → h2o c H2O H2O + t3c9palmeACP c Trans-3-cis-9-palmitoleoyl-[acyl-carrier protein] | cytosol | 4.2.1.61 | WP_002885470 | -
h c+orot5p c→co2 c+ump c | h c H+ + orot5p c Orotidine 5'-phosphate → co2 c CO2 CO2 + ump c UMP C9H11N2O9P | cytosol | 4.1.1.23 | WP_014621553 | -
atp c+ump c⇌adp c+udp c | atp c ATP C10H12N5O13P3 + ump c UMP C9H11N2O9P ⇌ adp c ADP C10H12N5O10P2 + udp c UDP C9H11N2O12P2 | cytosol | 2.7.4.22, 2.7.4.14, 2.7.4.4 | WP_014621653 or WP_002949867 | -
glu5p c+h c+nadh c→glu5sa c+nad c+pi c | glu5p c L-Glutamate 5-phosphate + h c H+ + nadh c Nicotinamide adenine dinucleotide - reduced → pi c Phosphate + nad c Nicotinamide adenine dinucleotide + glu5sa c L-Glutamate 5-semialdehyde | cytosol | 1.2.1.41 | WP_014621940 | -
glu5sa c→1pyr5c c+h c+h2o c | glu5sa c L-Glutamate 5-semialdehyde → h c H+ + 1pyr5c c 1-Pyrroline-5-carboxylate + h2o c H2O H2O | cytosol | - | - | -
1pyr5c c+2.0h c+nadh c→nad c+pro L c | 2 h c H+ + nadh c Nicotinamide adenine dinucleotide - reduced + 1pyr5c c 1-Pyrroline-5-carboxylate → pro L c L-Proline + nad c Nicotinamide adenine dinucleotide | cytosol | 1.5.1.2, 1.5.99.8 | WP_011226616 | -
nad c+pphn c→34hpp c+co2 c+nadh c | pphn c Prephenate + nad c Nicotinamide adenine dinucleotide → nadh c Nicotinamide adenine dinucleotide - reduced + co2 c CO2 CO2 + 34hpp c 3-(4-Hydroxyphenyl)pyruvate | cytosol | 1.3.1.12 | WP_014621368 | -
nad c+primAlc c⇌nadh c+aldehyde c | primAlc c Primary alcohol + nad c Nicotinamide adenine dinucleotide ⇌ nadh c Nicotinamide adenine dinucleotide - reduced + aldehyde c Aldehyde | cytosol | - | WP_011681096 | -